Ubiquinone synthesis in Homo sapiens
Subsystem of blankName (saracardoso/Metabolic_Models), a genome-scale metabolic model of Homo sapiens. It holds 10 reactions and 3 genes.

reaction | equation | compartment | EC | gene rule | PMID
MAR00040: 3- (4-Hydroxyphenyl-)Lactate Formation | 4-hydroxyphenylpyruvate + H+ + NADH → NAD+ + 4-hydroxyphenyllactate | mitochondria | - | - | 11583838, 12232327
MAR01724: 4-Hydroxycinnamate Formation | 4-hydroxyphenyllactate → H2O + 4-coumarate | mitochondria | - | - | 11583838, 12232327
MAR00135: P-Coumaroyl Coenzyme A Formation | ATP + CoA + 4-coumarate → AMP + PPi + 4-coumaroyl-CoA | mitochondria | 6.2.1.12 | - | 11583838, 12232327 Closed in the default model.
MAR00047: 4-Hydroxybenzoyl Coenzyme A Formation | CoA + H2O + NAD+ + 4-coumaroyl-CoA → acetyl-CoA + H+ + NADH + 4-hydroxybenzoyl-CoA | mitochondria | - | - | 11583838, 12232327 Closed in the default model.
MAR00048: 4-Hydroxybenzoate Formation | H2O + 4-hydroxybenzoyl-CoA → 4-hydroxybenzoate + CoA + H+ | mitochondria | - | - | 11583838, 12232327 Closed in the default model.
MAR00041: Hydroxylation of 3-Decaprenyl-4-Hydroxybenzoate (NADH) | 3-decaprenyl-4-hydroxybenzoate + H+ + NADH + O2 → 3,4-dihydroxy-5-all-trans-decaprenylbenzoate + H2O + NAD+ | mitochondria | - | - | 11051212 Closed in the default model.
MAR00133: Ubiquinone Biosynthesis Monooxgenase Coq6 | 2-methoxy-6-(all-trans-decaprenyl)phenol + O2 → H2O + 2-Decaprenyl-6-Methoxy-1,4-Benzoquinone | mitochondria | - | COQ6 | 11051212, 1965190, 7380842
MAR00132: Ubiquinone Biosynthesis Methyltransferase Coq5 | SAM + 2-Decaprenyl-6-Methoxy-1,4-Benzoquinone → H+ + SAH + 2-Decaprenyl-6-Methoxy-3-Methyl-1,4-Benzoquinone | mitochondria | - | - | 10777520, 1965190, 7380842
MAR00134: Ubiquinone Biosynthesis Coq7 | H+ + NADPH + O2 + 2-Decaprenyl-6-Methoxy-3-Methyl-1,4-Benzoquinone → H2O + NADP+ + 2-Decaprenyl-5-Hydroxy-6-Methoxy-3-Methyl-1,4-Benzoquinone | mitochondria | 3.1.1.1 | COQ7 | 11051212, 1965190, 7380842
MAR00131: Methyltransferase Coq3 | SAM + 2-Decaprenyl-5-Hydroxy-6-Methoxy-3-Methyl-1,4-Benzoquinone → H+ + SAH + ubiquinone | mitochondria | - | COQ3 | 10777520, 11051212, 1965190, 7380842

Genes: COQ3, COQ6, COQ7